Valine, leucine and isoleucine degradation in Bacteroidales bacterium UBA5342
Subsystem of 1950623.0 (lanl/friendlyNets), a genome-scale metabolic model of Bacteroidales bacterium UBA5342. It holds 18 reactions and 11 genes.
The model file names no subsystems; reactions are grouped by the subsystem or pathway that their identifiers have in BiGG, VMH, KEGG or MetaCyc, so a group may be only a fragment of its pathway.

1. Propanoyl-CoA:carbon-dioxide ligase (ADP-forming) (rxn01355_c0), EC 6.4.1.3
   Propionyl-CoA + ATP + H2CO3 → D-methylmalonyl-CoA + ADP + Phosphate + H+  (cytosol)
   Genes: MDA3823438.1 or MDA3823136.1

2. Methylmalonyl-CoA epimerase (rxn01996_c0), EC 5.1.99.1
   L-methylmalonyl-CoA ⇌ D-methylmalonyl-CoA  (cytosol)
   Genes: MDA3823480.1

3. 2-methylpropanoyl-CoA:enzyme N6-(dihydrolipoyl)lysine S-(2-methylpropanoyl)transferase (rxn01925_c0), EC 2.3.1.168
   Dihydrolipoamide + Isobutyryl-CoA ⇌ CoA + S-(2-Methylpropionyl)-dihydrolipoamide  (cytosol)
   Genes: MDA3823079.1

4. rxn07431 (rxn07431_c0), EC 1.2.4.4
   Lipoamide + 2-Methyl-1-hydroxypropyl-TPP ⇌ TPP + S-(2-Methylpropionyl)-dihydrolipoamide  (cytosol)
   Genes: MDA3822475.1 and MDA3822475.1

5. rxn07434 (rxn07434_c0), EC 1.2.4.4
   3MOP + TPP + H+ → 2-Methyl-1-hydroxybutyl-TPP + CO2  (cytosol)
   Genes: MDA3822475.1 and MDA3822475.1

6. rxn07435 (rxn07435_c0), EC 1.2.4.4
   Lipoamide + 2-Methyl-1-hydroxybutyl-TPP ⇌ S-(2-Methylbutanoyl)-dihydrolipoamide-E + TPP  (cytosol)
   Genes: MDA3822475.1 and MDA3822475.1

7. rxn07433 (rxn07433_c0), EC 1.2.4.4
   3-Methyl-1-hydroxybutyl-TPP + Lipoamide ⇌ S-(3-Methylbutanoyl)-dihydrolipoamide-E + TPP  (cytosol)
   Genes: MDA3822475.1 and MDA3822475.1

8. rxn07430 (rxn07430_c0), EC 1.2.4.4
   TPP + H+ + 3-Methyl-2-oxobutanoate → CO2 + 2-Methyl-1-hydroxypropyl-TPP  (cytosol)
   Genes: MDA3822475.1 and MDA3822475.1

9. rxn07432 (rxn07432_c0), EC 1.2.4.4
   TPP + H+ + 4MOP → CO2 + 3-Methyl-1-hydroxybutyl-TPP  (cytosol)
   Genes: MDA3822475.1 and MDA3822475.1

10. 3-methylbutanoyl-CoA:enzyme N6-(dihydrolipoyl)lysine S-(3-methylbutanoyl)transferase (rxn06586_c0), EC 2.3.1.168
   Isovaleryl-CoA + Dihydrolipoamide ⇌ CoA + S-(3-Methylbutanoyl)-dihydrolipoamide-E  (cytosol)
   Genes: MDA3823079.1

11. (S)-2-methylbutanoyl-CoA:enzyme N6-(dihydrolipoyl)lysine S-(2-methylbutanoyl)transferase (rxn06335_c0), EC 2.3.1.168
   2-Methylbutyryl-CoA + Dihydrolipoamide ⇌ CoA + S-(2-Methylbutanoyl)-dihydrolipoamide-E  (cytosol)
   Genes: MDA3823079.1

12. (S)-3-Hydroxy-3-methylglutaryl-CoA hydro-lyase (trans-3-methylglutaconyl-CoA-forming) (rxn01504_c0), EC 4.2.1.18
   HMG-CoA ⇌ 3-Methylglutaconyl-CoA + H2O  (cytosol)
   Genes: MDA3823534.1

13. L-Isoleucine:2-oxoglutarate aminotransferase (rxn01575_c0), EC 2.6.1.42
   L-Isoleucine + 2-Oxoglutarate ⇌ L-Glutamate + 3MOP  (cytosol)
   Genes: MDA3822937.1

14. L-Valine:2-oxoglutarate aminotransferase (rxn00903_c0), EC 2.6.1.42, 2.6.1.6
   L-Valine + 2-Oxoglutarate ⇌ L-Glutamate + 3-Methyl-2-oxobutanoate  (cytosol)
   Genes: MDA3822937.1

15. L-Leucine:2-oxoglutarate aminotransferase (rxn00806_c0), EC 2.6.1.42, 2.6.1.6, 2.6.1.67
   2-Oxoglutarate + L-Leucine ⇌ 4MOP + L-Glutamate  (cytosol)
   Genes: MDA3822937.1

16. (R)-Methylmalonyl-CoA CoA-carbonylmutase (rxn00602_c0), EC 5.4.99.2
   L-methylmalonyl-CoA ⇌ Succinyl-CoA  (cytosol)
   Genes: MDA3823738.1 or MDA3823739.1

17. 3-Methylcrotonoyl-CoA:carbon-dioxide ligase (ADP-forming) (rxn02889_c0), EC 6.4.1.4
   Dimethylacryloyl-CoA + ATP + H2CO3 → ADP + Phosphate + H+ + 3-Methylglutaconyl-CoA  (cytosol)
   Genes: MDA3823533.1

18. acetyl-CoA:propanoyl-CoA 2-C-acetyltransferase (rxn00676_c0), EC 2.3.1.16, 2.3.1.9
   Acetyl-CoA + Propionyl-CoA ⇌ 2-Methylacetoacetyl-CoA + CoA  (cytosol)
   Genes: MDA3822261.1